MetaCyc:L-tyrosine biosynthesis II in an organism or community that the file does not name
Subsystem of Model Exported from COBRA Toolbox (emilpaulitz/PCM), a genome-scale metabolic model of an organism or community that the file does not name. It holds 7 reactions and 4 genes.

reaction | equation | compartment | EC | gene rule | PMID
L-arogenate:NADP+ oxidoreductase | NADP+ + Arogenate + 0.111778 prot_G00159 => NADPH + L-Tyrosine + CO2, carbon dioxide | chloroplast | 1.3.1.78 | ATBla_1_1G24490 | -
Chorismate pyruvatemutase | Chorismate + 2.43541e-05 prot_G00951 => Prephenate | chloroplast | 5.4.99.5 | ATBla_1_3G38100 | -
Chorismate pyruvatemutase (reversible) | Prephenate + 9.46846e-05 prot_G00951 => Chorismate | chloroplast | 5.4.99.5 | ATBla_1_3G38100 | -
L-arogenate:2-oxoglutarate aminotransferase (reversible) | Aspartate + Prephenate + 0.217949 prot_Q9SIE1 => Oxaloacetate + Arogenate | chloroplast | 2.6.1.57, 2.6.1.78 | At2g22250 | -
L-arogenate:2-oxoglutarate aminotransferase | Oxaloacetate + Arogenate + 0.0283333 prot_Q9SIE1 => Aspartate + Prephenate | chloroplast | 2.6.1.57, 2.6.1.78 | At2g22250 | -
L-arogenate:2-oxoglutarate aminotransferase (reversible) | Glutamate + Prephenate + 0.196343 prot_G00554 => alpha-Ketoglutarate, 2-Oxoglutarate + Arogenate | chloroplast | 2.6.1.79 | ATBla_1_2G22170 | -
L-arogenate:2-oxoglutarate aminotransferase | alpha-Ketoglutarate, 2-Oxoglutarate + Arogenate + 0.0589028 prot_G00554 => Glutamate + Prephenate | chloroplast | 2.6.1.79 | ATBla_1_2G22170 | -

Genes: ATBla_1_1G24490, ATBla_1_3G38100, At2g22250, ATBla_1_2G22170